One subsystem of Path2Models BMID000000140389, a genome-scale metabolic model of Brucella suis VBI22: 5 reactions and 10 genes.
The model assigns no subsystems; reactions are grouped by the KEGG pathway of their KEGG reaction, so a group may be only a fragment of its pathway. Arrows are two-way because the pipeline did not curate directions.

- H2O + citraconate(2-) ⇌ D-erythro-3-methylmalate(2-) in the intracellular. R03898 (EC 4.2.1.35), encoded by BSVBI22_A1902 or BSVBI22_B0875.
- NADH(2-) + CO(2) + 2-oxobutanoate ⇌ D-erythro-3-methylmalate(2-) + NAD(+) in the intracellular. (2R,3S)-3-methylmalate:NAD+ oxidoreductase (EC 1.1.1.85, 1.1.1.n5), encoded by BSVBI22_B0882.
- H2O + citraconate(2-) ⇌ D-citramalate(2-) in the intracellular. (R)-2-Methylmalate hydro-lyase (EC 4.2.1.35), encoded by BSVBI22_A1902 or BSVBI22_B0875.
- H(+) + 2 pyruvate ⇌ CO(2) + 2-acetyllactate in the intracellular. pyruvate:pyruvate acetaldehydetransferase (decarboxylating) (EC 2.2.1.6, 4.1.3.18), encoded by BSVBI22_A1382 or BSVBI22_A1383 or BSVBI22_B0936 or MetaCyc_GJTI_1408_MONOMER or MetaCyc_GJTI_1409_MONOMER.
- CoA + itaconate(2-) + ATP ⇌ itaconyl-CoA(5-) + ADP + phosphate in the intracellular. Itaconate:CoA ligase (ADP-forming) (EC 6.2.1.5), encoded by BSVBI22_A1921 or BSVBI22_A1922.

Genes: BSVBI22_A1902, BSVBI22_B0875, BSVBI22_B0882, BSVBI22_A1382, BSVBI22_A1383, BSVBI22_B0936, MetaCyc_GJTI_1408_MONOMER, MetaCyc_GJTI_1409_MONOMER, BSVBI22_A1921, BSVBI22_A1922

Subsystem: C5-Branched dibasic acid metabolism